Transport in Caenorhabditis elegans (part 1 of 2)
Subsystem of mergedModel (LewisLabUCSD/celegans_reconciliation), a genome-scale metabolic model of Caenorhabditis elegans. It holds 300 reactions and 13 genes.

1. Adenine transport (TCE0333)
   Adenine [extracellular space] ⇌ Adenine [cytosol]
   Genes: ND
   Note: GENE_LIST:
Equation: ade[e] = ade[c]

2. Adenine transport (TCM1053)
   Adenine [cytosol] ⇌ Adenine [mitochondrion]
   Genes: ND
   Note: GENE_LIST:
Equation: ade[c] = ade[m]

3. Sodium and Selenate transport (TCE0346)
   3 Sodium [extracellular space] + Selenate [extracellular space] ⇌ 3 Sodium [cytosol] + Selenate [cytosol]
   Genes: ND
   Note: GENE_LIST:
Equation: (3.0) na1[e] + sel[e] = (3.0) na1[c] + sel[c]

4. arachidonic acid transport (TCE0352)
   arachidonic acid [extracellular space] ⇌ arachidonic acid [cytosol]
   Genes: ND
   Note: GENE_LIST:
Equation: arachd[e] = arachd[c]

5. Sphingosine 1-phosphate transport (TCE0358)
   Sphingosine 1-phosphate [cytosol] ⇌ Sphingosine 1-phosphate [extracellular space]
   Genes: ND
   Note: GENE_LIST:
Equation: sphs1p[c] = sphs1p[e]

6. D-Glucosamine transport (TCE0368)
   D-Glucosamine [extracellular space] ⇌ D-Glucosamine [cytosol]
   Genes: ND
   Note: GENE_LIST:
Equation: gam[e] = gam[c]

7. 3-mercaptolactate-cysteine disulfide transport (TCE0370)
   3-mercaptolactate-cysteine disulfide [cytosol] → 3-mercaptolactate-cysteine disulfide [extracellular space]
   Genes: ND
   Note: GENE_LIST:
Equation: mercplaccys[c] = mercplaccys[e]

8. Retinol transport (TCE0374)
   all-trans-retinol [extracellular space] → all-trans-retinol [cytosol]
   Genes: ND
   Note: GENE_LIST:
Equation: retinol[e] = retinol[c]

9. linoleic acid (all cis C18:2) n-6 transport (TCE0376)
   linoleic acid (all cis C18:2) n-6 [extracellular space] ⇌ linoleic acid (all cis C18:2) n-6 [cytosol]
   Genes: ND
   Note: GENE_LIST:
Equation: lnlc[e] = lnlc[c]

10. Hydrogen peroxide transport (TCE0379)
   Hydrogen peroxide [extracellular space] ⇌ Hydrogen peroxide [cytosol]
   Genes: ND
   Note: GENE_LIST:
Equation: h2o2[e] = h2o2[c]

11. D-Ribose transport (TCE0392)
   D-Ribose [extracellular space] ⇌ D-ribose [cytosol]
   Genes: ND
   Note: GENE_LIST:
Equation: rib-D[e] = rib-D[c]

12. androsterone glucuronide transport (TCE0401)
   H2O [cytosol] + ATP [cytosol] + androsterone glucuronide [cytosol] → Phosphate [cytosol] + H+ [cytosol] + ADP [cytosol] + androsterone glucuronide [extracellular space]
   Genes: ND
   Note: GENE_LIST:
Equation: andrstrnglc[c] + atp[c] + h2o[c] = adp[c] + andrstrnglc[e] + h[c] + pi[c]

13. 3-Methylimidazoleacetic acid transport (TCE0416)
   3-Methylimidazoleacetic acid [cytosol] ⇌ 3-Methylimidazoleacetic acid [extracellular space]
   Genes: ND
   Note: GENE_LIST:
Equation: 3mlda[c] = 3mlda[e]

14. Taurine and Sodium transport (TCE0417)
   2 Sodium [extracellular space] + Taurine [extracellular space] ⇌ 2 Sodium [cytosol] + Taurine [cytosol]
   Genes: ND
   Note: GENE_LIST:
Equation: (2.0) na1[e] + taur[e] = (2.0) na1[c] + taur[c]

15. Riboflavin transport (TCE0433)
   H2O [cytosol] + ATP [cytosol] + Riboflavin [extracellular space] → Phosphate [cytosol] + H+ [cytosol] + ADP [cytosol] + Riboflavin [cytosol]
   Genes: ND
   Note: GENE_LIST:
Equation: atp[c] + h2o[c] + ribflv[e] = adp[c] + h[c] + pi[c] + ribflv[c]

16. Riboflavin transport (TCM1044)
   Riboflavin [cytosol] ⇌ Riboflavin [mitochondrion]
   Genes: ND
   Note: GENE_LIST:
Equation: ribflv[c] = ribflv[m]

17. retinoyl glucuronide transport (TCE0437)
   retinoyl glucuronide [cytosol] → retinoyl glucuronide [extracellular space]
   Genes: ND
   Note: GENE_LIST:
Equation: retnglc[c] = retnglc[e]

18. Deoxyinosine transport (TCE0441)
   Deoxyinosine [extracellular space] ⇌ Deoxyinosine [cytosol]
   Genes: ND
   Note: GENE_LIST:
Equation: din[e] = din[c]

19. Androsterone transport (TCE0447)
   Androsterone [extracellular space] ⇌ Androsterone [cytosol]
   Genes: ND
   Note: GENE_LIST:
Equation: andrstrn[e] = andrstrn[c]

20. Ceramide 1-phosphate transport (TCE0460)
   ceramide 1-phosphate [cytosol] ⇌ ceramide 1-phosphate [extracellular space]
   Genes: ND
   Note: GENE_LIST:
Equation: crmp[c] = crmp[e]

21. Histamine transport (TCE0464)
   Histamine [extracellular space] ⇌ Histamine [cytosol]
   Genes: ND
   Note: GENE_LIST:
Equation: hista[e] = hista[c]

22. Prostaglandin E2 transport (TCE0474)
   Prostaglandin E2 [extracellular space] ⇌ prostaglandin E2 [cytosol]
   Genes: ND
   Note: GENE_LIST:
Equation: prostge2[e] = prostge2[c]

23. Deoxycytidine transport (TCE0482)
   Deoxycytidine [extracellular space] ⇌ Deoxycytidine [cytosol]
   Genes: ND
   Note: GENE_LIST:
Equation: dcyt[e] = dcyt[c]

24. Ammonium transport (TCE0484)
   Ammonium [cytosol] ⇌ Ammonium [extracellular space]
   Genes: ND
   Note: GENE_LIST:
Equation: nh4[c] = nh4[e]

25. Sodium and Sulfate transport (TCE0486)
   Sulfate [extracellular space] + 2 Sodium [extracellular space] ⇌ Sulfate [cytosol] + 2 Sodium [cytosol]
   Genes: ND
   Note: GENE_LIST:
Equation: (2.0) na1[e] + so4[e] = (2.0) na1[c] + so4[c]

26. Sodium and Sulfate transport (TCE0622)
   Sulfate [extracellular space] + 3 Sodium [extracellular space] ⇌ Sulfate [cytosol] + 3 Sodium [cytosol]
   Genes: ND
   Note: GENE_LIST:
Equation: (3.0) na1[e] + so4[e] = (3.0) na1[c] + so4[c]

27. Fe2+ transport (TCE0504)
   Fe2+ [extracellular space] → Fe2+ [cytosol]
   Genes: ND
   Note: GENE_LIST:
Equation: fe2[e] = fe2[c]

28. Fe2+ transport (TCM0169)
   Fe2+ [cytosol] → Fe2+ [mitochondrion]
   Genes: ND
   Note: GENE_LIST:
Equation: fe2[c] = fe2[m]

29. Hydrogen cyanide transport (TCE0507)
   Hydrogen cyanide [extracellular space] ⇌ Hydrogen cyanide [cytosol]
   Genes: ND
   Note: GENE_LIST:
Equation: cyan[e] = cyan[c]

30. Phosphatidylethanolamine (bacteria) transport (TCE0513)
   H2O [cytosol] + ATP [cytosol] + Phosphatidylethanolamine (bacteria) [extracellular space] → Phosphate [cytosol] + H+ [cytosol] + ADP [cytosol] + Phosphatidylethanolamine (bacteria) [cytosol]
   Genes: ND
   Note: GENE_LIST:
Equation: atp[c] + h2o[c] + pe_BAC[e] = adp[c] + h[c] + pe_BAC[c] + pi[c]

31. Phosphatidylethanolamine (bacteria) transport (TCM0078)
   Phosphatidylethanolamine (bacteria) [cytosol] ⇌ Phosphatidylethanolamine (bacteria) [mitochondrion]
   Genes: ND
   Note: GENE_LIST:
Equation: pe_BAC[c] = pe_BAC[m]

32. Uracil transport (TCE0514)
   Uracil [extracellular space] ⇌ Uracil [cytosol]
   Genes: ND
   Note: GENE_LIST:
Equation: ura[e] = ura[c]

33. 5-Methyltetrahydrofolate transport (TCE0533)
   5-Methyltetrahydrofolate [extracellular space] ⇌ 5-Methyltetrahydrofolate [cytosol]
   Genes: ND
   Note: GENE_LIST:
Equation: 5mthf[e] = 5mthf[c]

34. 5-Methyltetrahydrofolate transport (TCM1035)
   5-Methyltetrahydrofolate [cytosol] ⇌ 5-Methyltetrahydrofolate [mitochondrion]
   Genes: ND
   Note: GENE_LIST:
Equation: 5mthf[c] = 5mthf[m]

35. Hypoxanthine transport (TCE0544)
   Hypoxanthine [extracellular space] ⇌ Hypoxanthine [cytosol]
   Genes: ND
   Note: GENE_LIST:
Equation: hxan[e] = hxan[c]

36. glycocholate transport (TCE0559)
   glycocholate [extracellular space] ⇌ glycocholate [cytosol]
   Genes: ND
   Note: GENE_LIST:
Equation: gchola[e] = gchola[c]

37. 3,4-Dihydroxyphenylethyleneglycol transport (TCE0571)
   3,4-Dihydroxyphenylethyleneglycol [cytosol] ⇌ 3,4-Dihydroxyphenylethyleneglycol [extracellular space]
   Genes: ND
   Note: GENE_LIST:
Equation: 34dhoxpeg[c] = 34dhoxpeg[e]

38. Deoxyuridine transport (TCE0573)
   Deoxyuridine [extracellular space] ⇌ Deoxyuridine [cytosol]
   Genes: ND
   Note: GENE_LIST:
Equation: duri[e] = duri[c]

39. 1-Methylnicotinamide transport (TCE0574)
   H2O [cytosol] + 1-Methylnicotinamide [cytosol] + ATP [cytosol] → Phosphate [cytosol] + H+ [cytosol] + ADP [cytosol] + 1-Methylnicotinamide [extracellular space]
   Genes: ND
   Note: GENE_LIST:
Equation: 1mncam[c] + atp[c] + h2o[c] = 1mncam[e] + adp[c] + h[c] + pi[c]

40. Vaccenic acid transport (TCE0576)
   Vaccenic acid [extracellular space] ⇌ Vaccenic acid [cytosol]
   Genes: ND
   Note: GENE_LIST:
Equation: vacc[e] = vacc[c]

41. sphingosylphosphorylcholine  transport (TCE0586)
   sphingosylphosphorylcholine [cytosol] ⇌ sphingosylphosphorylcholine [extracellular space]
   Genes: ND
   Note: GENE_LIST:
Equation: spc[c] = spc[e]

42. Acetylcholine transport (TCE0587)
   3 Acetylcholine [cytosol] + 2 H2O [cytosol] + 2 ATP [cytosol] → 2 Phosphate [cytosol] + 2 H+ [cytosol] + 2 ADP [cytosol] + 3 Acetylcholine [extracellular space]
   Genes: ND
   Note: GENE_LIST:
Equation: (3.0) ach[c] + (2.0) atp[c] + (2.0) h2o[c] = (3.0) ach[e] + (2.0) adp[c] + (2.0) h[c] + (2.0) pi[c]

43. Dehydroascorbate transport (TCE0591)
   Dehydroascorbate [extracellular space] ⇌ Dehydroascorbate [cytosol]
   Genes: ND
   Note: GENE_LIST:
Equation: dhdascb[e] = dhdascb[c]

44. Methanol transport (TCE0597)
   Methanol [extracellular space] ⇌ Methanol [cytosol]
   Genes: ND
   Note: GENE_LIST:
Equation: meoh[e] = meoh[c]

45. 3',5'-Cyclic GMP transport (TCE0603)
   H2O [cytosol] + ATP [cytosol] + 3,5-Cyclic GMP [cytosol] → Phosphate [cytosol] + H+ [cytosol] + ADP [cytosol] + 3,5-Cyclic GMP [extracellular space]
   Genes: ND
   Note: GENE_LIST:
Equation: 35cgmp[c] + atp[c] + h2o[c] = 35cgmp[e] + adp[c] + h[c] + pi[c]

46. 5alpha-Dihydrotestosterone transport (TCE0612)
   5alpha-Dihydrotestosterone [extracellular space] ⇌ 5alpha-Dihydrotestosterone [cytosol]
   Genes: ND
   Note: GENE_LIST:
Equation: 5adtststerone[e] = 5adtststerone[c]

47. Sphinganine 1-phosphate transport (TCE0614)
   Sphinganine 1-phosphate [cytosol] ⇌ Sphinganine 1-phosphate [extracellular space]
   Genes: ND
   Note: GENE_LIST:
Equation: sph1p[c] = sph1p[e]

48. 7-alpha,25-Dihydroxycholesterol transport (TCE0615)
   7-alpha,25-Dihydroxycholesterol [cytosol] ⇌ 7-alpha,25-Dihydroxycholesterol [extracellular space]
   Genes: ND
   Note: GENE_LIST:
Equation: xoltri25[c] = xoltri25[e]

49. D-3-Amino-isobutanoate transport (TCE0618)
   D-3-Amino-isobutanoate [cytosol] → D-3-Amino-isobutanoate [extracellular space]
   Genes: ND
   Note: GENE_LIST:
Equation: 3aib-D[c] = 3aib-D[e]

50. Guanine transport (TCE0619)
   Guanine [extracellular space] ⇌ Guanine [cytosol]
   Genes: ND
   Note: GENE_LIST:
Equation: gua[e] = gua[c]

51. Guanine transport (TCM1076)
   Guanine [cytosol] ⇌ Guanine [mitochondrion]
   Genes: ND
   Note: GENE_LIST:
Equation: gua[c] = gua[m]

52. 5,6,7,8-Tetrahydrofolate and hydroxide ion transport (TCE0621)
   5,6,7,8-Tetrahydrofolate [extracellular space] + hydroxide ion [cytosol] ⇌ 5,6,7,8-Tetrahydrofolate [cytosol] + hydroxide ion [extracellular space]
   Genes: ND
   Note: GENE_LIST:
Equation: oh1[c] + thf[e] = oh1[e] + thf[c]

53. 5-Formyltetrahydrofolate and hydroxide ion transport (TCE0709)
   5-Formyltetrahydrofolate [extracellular space] + hydroxide ion [cytosol] ⇌ 5-Formyltetrahydrofolate [cytosol] + hydroxide ion [extracellular space]
   Genes: ND
   Note: GENE_LIST:
Equation: 5fthf[e] + oh1[c] = 5fthf[c] + oh1[e]

54. hydroxide transport (TCE5036)
   hydroxide ion [cytosol] ⇌ hydroxide ion [extracellular space]
   Genes: NA
   Note: GENE_LIST:
Equation: oh1[c] = oh1[e]

55. Superoxide anion transport (TCE0627)
   Superoxide anion [cytosol] ⇌ Superoxide anion [extracellular space]
   Genes: ND
   Note: GENE_LIST:
Equation: o2s[c] = o2s[e]

56. 2-Hydroxybutyrate transport (TCE0644)
   2-Hydroxybutyrate [extracellular space] ⇌ 2-Hydroxybutyrate [cytosol]
   Genes: ND
   Note: GENE_LIST:
Equation: 2hb[e] = 2hb[c]

57. D-Fructose transport (TCE0648)
   D-Fructose [extracellular space] ⇌ D-Fructose [cytosol]
   Genes: ND
   Note: GENE_LIST:
Equation: fru[e] = fru[c]

58. Methylglyoxal transport (TCE0660)
   Methylglyoxal [cytosol] → Methylglyoxal [extracellular space]
   Genes: ND
   Note: GENE_LIST:
Equation: mthgxl[c] = mthgxl[e]

59. (S)-3-Hydroxybutanoate transport (TCE0670)
   (S)-3-Hydroxybutanoate [extracellular space] ⇌ (S)-3-Hydroxybutanoate [cytosol]
   Genes: ND
   Note: GENE_LIST:
Equation: S3hb[e] = S3hb[c]

60. (S)-3-Hydroxybutanoate transport (TCM0224)
   (S)-3-Hydroxybutanoate [cytosol] ⇌ (S)-3-Hydroxybutanoate [mitochondrion]
   Genes: ND
   Note: GENE_LIST:
Equation: S3hb[c] = S3hb[m]

61. Thiosulfate and Sodium transport (TCE0673)
   3 Sodium [extracellular space] + Thiosulfate [extracellular space] ⇌ Thiosulfate [cytosol] + 3 Sodium [cytosol]
   Genes: ND
   Note: GENE_LIST:
Equation: (3.0) na1[e] + tsul[e] = (3.0) na1[c] + tsul[c]

62. Pyruvate transport (TCE0674)
   Pyruvate [extracellular space] ⇌ Pyruvate [cytosol]
   Genes: ND
   Note: GENE_LIST:
Equation: pyr[e] = pyr[c]

63. L-Ascorbate transport (TCE0694)
   L-Ascorbate [extracellular space] ⇌ L-Ascorbate [cytosol]
   Genes: ND
   Note: GENE_LIST:
Equation: ascb-L[e] = ascb-L[c]

64. beta-Alanine transport (TCE0697)
   H2O [cytosol] + 3 Beta-alanine [cytosol] + ATP [cytosol] → Phosphate [cytosol] + H+ [cytosol] + ADP [cytosol] + 3 beta-Alanine [extracellular space]
   Genes: ND
   Note: GENE_LIST:
Equation: (3.0) ala-B[c] + atp[c] + h2o[c] = adp[c] + (3.0) ala-B[e] + h[c] + pi[c]

65. Phosphatidylserine (bacteria) transport (TCE0699)
   H2O [cytosol] + ATP [cytosol] + Phosphatidylserine (bacteria) [extracellular space] → Phosphate [cytosol] + H+ [cytosol] + ADP [cytosol] + Phosphatidylserine (bacteria) [cytosol]
   Genes: ND
   Note: GENE_LIST:
Equation: atp[c] + h2o[c] + ps_BAC[e] = adp[c] + h[c] + pi[c] + ps_BAC[c]

66. Phosphatidylserine (bacteria) transport (TCM0124)
   H2O [cytosol] + ATP [cytosol] + Phosphatidylserine (bacteria) [cytosol] → Phosphate [cytosol] + H+ [cytosol] + ADP [cytosol] + Phosphatidylserine (bacteria) [mitochondrion]
   Genes: ND
   Note: GENE_LIST:
Equation: atp[c] + h2o[c] + ps_BAC[c] = adp[c] + h[c] + pi[c] + ps_BAC[m]

67. Phosphatidylserine (bacteria) transport (TCM2006)
   Phosphatidylserine (bacteria) [cytosol] ⇌ Phosphatidylserine (bacteria) [mitochondrion]
   Genes: ND
   Note: GENE_LIST:
Equation: ps_BAC[c] = ps_BAC[m]

68. Acetoacetate transport (TCE0706)
   Acetoacetate [extracellular space] ⇌ Acetoacetate [cytosol]
   Genes: ND
   Note: GENE_LIST:
Equation: acac[e] = acac[c]

69. Acetoacetate transport (TCM0072)
   Acetoacetate [cytosol] ⇌ Acetoacetate [mitochondrion]
   Genes: ND
   Note: GENE_LIST:
Equation: acac[c] = acac[m]

70. 3,4-Dihydroxy-L-phenylalanine transport (TCE0710)
   3,4-Dihydroxy-L-phenylalanine [extracellular space] ⇌ 3,4-Dihydroxy-L-phenylalanine [cytosol]
   Genes: ND
   Note: GENE_LIST:
Equation: 34dhphe[e] = 34dhphe[c]

71. 4-Hydroxyphenylacetate transport (TCE0712)
   4-Hydroxyphenylacetate [cytosol] ⇌ 4-Hydroxyphenylacetate [extracellular space]
   Genes: ND
   Note: GENE_LIST:
Equation: 4hphac[c] = 4hphac[e]

72. D-Lactate transport (TCE0716)
   D-Lactate [extracellular space] ⇌ D-lactate [cytosol]
   Genes: ND
   Note: GENE_LIST:
Equation: lac-D[e] = lac-D[c]

73. D-Lactate transport (TCM1279)
   D-lactate [cytosol] ⇌ D-lactate [mitochondrion]
   Genes: ND
   Note: GENE_LIST:
Equation: lac-D[c] = lac-D[m]

74. 4-Aminobutanoate transport (TCE0719)
   4-Aminobutanoate [extracellular space] ⇌ 4-Aminobutanoate [cytosol]
   Genes: ND
   Note: GENE_LIST:
Equation: 4abut[e] = 4abut[c]

75. Retinoate transport (TCE0723)
   Retinoate [cytosol] ⇌ Retinoate [extracellular space]
   Genes: ND
   Note: GENE_LIST:
Equation: retn[c] = retn[e]

76. Urate transport (TCE0726)
   Urate [cytosol] → Urate [extracellular space]
   Genes: ND
   Note: GENE_LIST:
Equation: urate[c] = urate[e]

77. Deoxyadenosine transport (TCE0732)
   Deoxyadenosine [extracellular space] ⇌ 2-deoxyadenosine [cytosol]
   Genes: ND
   Note: GENE_LIST:
Equation: dad-2[e] = dad-2[c]

78. ADPribose transport (TCE0739)
   ADPribose [extracellular space] → ADPribose [cytosol]
   Genes: ND
   Note: GENE_LIST:
Equation: adprib[e] = adprib[c]

79. cAMP transport (TCE0743)
   H2O [cytosol] + ATP [cytosol] + cAMP [cytosol] → Phosphate [cytosol] + H+ [cytosol] + ADP [cytosol] + cAMP [extracellular space]
   Genes: ND
   Note: GENE_LIST:
Equation: atp[c] + camp[c] + h2o[c] = adp[c] + camp[e] + h[c] + pi[c]

80. Deoxyribose transport (TCE0745)
   Deoxyribose [extracellular space] ⇌ Deoxyribose [cytosol]
   Genes: ND
   Note: GENE_LIST:
Equation: drib[e] = drib[c]

81. Glycine betaine and Sodium transport (TCE0752)
   2 Sodium [extracellular space] + Glycine betaine [extracellular space] ⇌ 2 Sodium [cytosol] + Glycine betaine [cytosol]
   Genes: ND
   Note: GENE_LIST:
Equation: glyb[e] + (2.0) na1[e] = glyb[c] + (2.0) na1[c]

82. Glycine betaine transport (TCM0106)
   Glycine betaine [mitochondrion] ⇌ Glycine betaine [cytosol]
   Genes: ND
   Note: GENE_LIST:
Equation: glyb[m] = glyb[c]

83. globoside  transport (TCE0768)
   globoside [cytosol] ⇌ globoside [extracellular space]
   Genes: ND
   Note: GENE_LIST:
Equation: gbside[c] = gbside[e]

84. 7-alpha,27-Dihydroxycholesterol transport (TCE0777)
   7-alpha,27-Dihydroxycholesterol [cytosol] ⇌ 7-alpha,27-Dihydroxycholesterol [extracellular space]
   Genes: ND
   Note: GENE_LIST:
Equation: xoltri27[c] = xoltri27[e]

85. Norepinephrine transport (TCE0781)
   Norepinephrine [extracellular space] ⇌ Norepinephrine [cytosol]
   Genes: ND
   Note: GENE_LIST:
Equation: nrpphr[e] = nrpphr[c]

86. Deoxyguanosine transport (TCE0788)
   Deoxyguanosine [extracellular space] ⇌ Deoxyguanosine [cytosol]
   Genes: ND
   Note: GENE_LIST:
Equation: dgsn[e] = dgsn[c]

87. Deoxyguanosine transport (TCM0168)
   Deoxyguanosine [cytosol] ⇌ Deoxyguanosine [mitochondrion]
   Genes: ND
   Note: GENE_LIST:
Equation: dgsn[c] = dgsn[m]

88. taurocholic acid transport (TCE0795)
   taurocholic acid [extracellular space] ⇌ taurocholic acid [cytosol]
   Genes: ND
   Note: GENE_LIST:
Equation: tchola[e] = tchola[c]

89. D-Alanine transport (TCE0797)
   D-Alanine [extracellular space] ⇌ D-Alanine [cytosol]
   Genes: ND
   Note: GENE_LIST:
Equation: ala-D[e] = ala-D[c]

90. Peptidyl-L-lysine transport (TCE0825)
   Peptidyl-L-lysine [extracellular space] ⇌ Peptidyl-L-lysine [cytosol]
   Genes: ND
   Note: GENE_LIST:
Equation: peplys[e] = peplys[c]

91. L-Aspartate transport (TCE1117)
   L-Aspartate [extracellular space] ⇌ L-Aspartate [cytosol]
   Genes: ND
   Note: GENE_LIST:
Equation: asp-L[e] = asp-L[c]

92. L-Aspartate and 3-Sulfino-L-alanine transport (TCM0075)
   3-Sulfino-L-alanine [mitochondrion] + L-Aspartate [cytosol] ⇌ 3-Sulfino-L-alanine [cytosol] + L-Aspartate [mitochondrion]
   Genes: ND
   Note: GENE_LIST:
Equation: 3sala[m] + asp-L[c] = 3sala[c] + asp-L[m]

93. L-Aspartate transport (TCM1097)
   L-Aspartate [cytosol] ⇌ L-Aspartate [mitochondrion]
   Genes: ND
   Note: GENE_LIST:
Equation: asp-L[c] = asp-L[m]

94. 2-Oxoglutarate transport (TCE1121)
   2-Oxoglutarate [extracellular space] ⇌ 2-Oxoglutarate [cytosol]
   Genes: ND
   Note: GENE_LIST:
Equation: akg[e] = akg[c]

95. D-Sorbitol transport (TCE1124)
   D-Sorbitol [extracellular space] ⇌ D-Sorbitol [cytosol]
   Genes: ND
   Note: GENE_LIST:
Equation: sbt-D[e] = sbt-D[c]

96. Sulfate transport (TCE1127)
   Sulfate [extracellular space] → Sulfate [cytosol]
   Genes: ND
   Note: GENE_LIST:
Equation: so4[e] = so4[c]

97. Melibiose transport (TCE1130)
   Melibiose [extracellular space] → Melibiose [cytosol]
   Genes: ND
   Note: GENE_LIST:
Equation: melib[e] = melib[c]

98. Mixed transport (TCE1132)
   H2O [cytosol] + ATP [cytosol] → Phosphate [cytosol] + H+ [extracellular space] + ADP [cytosol]
   Genes: ND
   Note: GENE_LIST:
Equation: atp[c] + h2o[c] = adp[c] + h[e] + pi[c]

99. Adenosine 3',5'-bisphosphate transport (TCE1133)
   Adenosine 3,5-bisphosphate [extracellular space] ⇌ Adenosine 3,5-bisphosphate [cytosol]
   Genes: ND
   Note: GENE_LIST:
Equation: pap[e] = pap[c]

100. Adenosine 3',5'-bisphosphate transport (TCM1095)
   Adenosine 3,5-bisphosphate [cytosol] ⇌ Adenosine 3,5-bisphosphate [mitochondrion]
   Genes: ND
   Note: GENE_LIST:
Equation: pap[c] = pap[m]

101. Oxidized glutathione transport (TCE1148)
   Oxidized glutathione [extracellular space] → Oxidized glutathione [cytosol]
   Genes: ND
   Note: GENE_LIST:
Equation: gthox[e] = gthox[c]

102. S-Adenosyl-L-methionine transport (TCE1149)
   S-Adenosyl-L-methionine [extracellular space] → S-Adenosyl-L-methionine [cytosol]
   Genes: ND
   Note: GENE_LIST:
Equation: amet[e] = amet[c]

103. S-Adenosyl-L-methionine transport (TCM1067)
   S-Adenosyl-L-methionine [cytosol] ⇌ S-Adenosyl-L-methionine [mitochondrion]
   Genes: ND
   Note: GENE_LIST:
Equation: amet[c] = amet[m]

104. Peptide transport (TCE1150)
   Peptide [extracellular space] → Peptide [cytosol]
   Genes: ND
   Note: GENE_LIST:
Equation: pepd[e] = pepd[c]

105. Citrate transport (TCE1154)
   Citrate [extracellular space] ⇌ Citrate [cytosol]
   Genes: ND
   Note: GENE_LIST:
Equation: cit[e] = cit[c]

106. Isocitrate and Citrate transport (TCM1047)
   Citrate [cytosol] + Isocitrate [mitochondrion] ⇌ Citrate [mitochondrion] + Isocitrate [cytosol]
   Genes: ND
   Note: GENE_LIST:
Equation: cit[c] + icit[m] = cit[m] + icit[c]

107. Sucrose transport (TCE1156)
   Sucrose [extracellular space] → Sucrose [cytosol]
   Genes: ND
   Note: GENE_LIST:
Equation: sucr[e] = sucr[c]

108. dTTP transport (TCE1157)
   dTTP [extracellular space] ⇌ dTTP [cytosol]
   Genes: ND
   Note: GENE_LIST:
Equation: dttp[e] = dttp[c]

109. dTTP and ATP transport (TCM0080)
   ATP [mitochondrion] + dTTP [cytosol] → ATP [cytosol] + dTTP [mitochondrion]
   Genes: ND
   Note: GENE_LIST:
Equation: atp[m] + dttp[c] = atp[c] + dttp[m]

110. dTTP and ADP transport (TCM0092)
   ADP [mitochondrion] + dTTP [cytosol] → ADP [cytosol] + dTTP [mitochondrion]
   Genes: ND
   Note: GENE_LIST:
Equation: adp[m] + dttp[c] = adp[c] + dttp[m]

111. dTTP and dGDP transport (TCM0116)
   dGDP [mitochondrion] + dTTP [cytosol] → dGDP [cytosol] + dTTP [mitochondrion]
   Genes: ND
   Note: GENE_LIST:
Equation: dgdp[m] + dttp[c] = dgdp[c] + dttp[m]

112. dGDP and dCDP transport (TCM0099)
   dGDP [cytosol] + dCDP [mitochondrion] → dGDP [mitochondrion] + dCDP [cytosol]
   Genes: ND
   Note: GENE_LIST:
Equation: dcdp[m] + dgdp[c] = dcdp[c] + dgdp[m]

113. dGDP and dGTP transport (TCM0098)
   dGDP [mitochondrion] + dGTP [cytosol] → dGDP [cytosol] + dGTP [mitochondrion]
   Genes: ND
   Note: GENE_LIST:
Equation: dgdp[m] + dgtp[c] = dgdp[c] + dgtp[m]

114. dUDP and dGDP transport (TCM0114)
   dGDP [cytosol] + dUDP [mitochondrion] → dGDP [mitochondrion] + dUDP [cytosol]
   Genes: ND
   Note: GENE_LIST:
Equation: dgdp[c] + dudp[m] = dgdp[m] + dudp[c]

115. dGDP and dADP transport (TCM0171)
   dGDP [mitochondrion] + dADP [cytosol] → dGDP [cytosol] + dADP [mitochondrion]
   Genes: ND
   Note: GENE_LIST:
Equation: dadp[c] + dgdp[m] = dadp[m] + dgdp[c]

116. dADP and dATP transport (TCM0130)
   dATP [cytosol] + dADP [mitochondrion] → dATP [mitochondrion] + dADP [cytosol]
   Genes: ND
   Note: GENE_LIST:
Equation: dadp[m] + datp[c] = dadp[c] + datp[m]

117. dADP and dCDP transport (TCM0222)
   dADP [cytosol] + dCDP [mitochondrion] → dADP [mitochondrion] + dCDP [cytosol]
   Genes: ND
   Note: GENE_LIST:
Equation: dadp[c] + dcdp[m] = dadp[m] + dcdp[c]

118. dTTP and dADP transport (TCM0167)
   dADP [mitochondrion] + dTTP [cytosol] → dADP [cytosol] + dTTP [mitochondrion]
   Genes: ND
   Note: GENE_LIST:
Equation: dadp[m] + dttp[c] = dadp[c] + dttp[m]

119. dUDP and dADP transport (TCM0175)
   dADP [mitochondrion] + dUDP [cytosol] → dADP [cytosol] + dUDP [mitochondrion]
   Genes: ND
   Note: GENE_LIST:
Equation: dadp[m] + dudp[c] = dadp[c] + dudp[m]

120. dTTP and dUDP transport (TCM0131)
   dTTP [cytosol] + dUDP [mitochondrion] → dTTP [mitochondrion] + dUDP [cytosol]
   Genes: ND
   Note: GENE_LIST:
Equation: dttp[c] + dudp[m] = dttp[m] + dudp[c]

121. dUDP and dCDP transport (TCM0125)
   dCDP [mitochondrion] + dUDP [cytosol] → dCDP [cytosol] + dUDP [mitochondrion]
   Genes: ND
   Note: GENE_LIST:
Equation: dcdp[m] + dudp[c] = dcdp[c] + dudp[m]

122. dUDP and dATP transport (TCM0199)
   dATP [cytosol] + dUDP [mitochondrion] → dATP [mitochondrion] + dUDP [cytosol]
   Genes: ND
   Note: GENE_LIST:
Equation: datp[c] + dudp[m] = datp[m] + dudp[c]

123. dUDP and dGTP transport (TCM0200)
   dGTP [cytosol] + dUDP [mitochondrion] → dGTP [mitochondrion] + dUDP [cytosol]
   Genes: ND
   Note: GENE_LIST:
Equation: dgtp[c] + dudp[m] = dgtp[m] + dudp[c]

124. dTDP and dUDP transport (TCM0208)
   dTDP [cytosol] + dUDP [mitochondrion] → dTDP [mitochondrion] + dUDP [cytosol]
   Genes: ND
   Note: GENE_LIST:
Equation: dtdp[c] + dudp[m] = dtdp[m] + dudp[c]

125. dTDP and dGTP transport (TCM0070)
   dGTP [cytosol] + dTDP [mitochondrion] → dGTP [mitochondrion] + dTDP [cytosol]
   Genes: ND
   Note: GENE_LIST:
Equation: dgtp[c] + dtdp[m] = dgtp[m] + dtdp[c]

126. dTDP and dCDP transport (TCM0163)
   dCDP [mitochondrion] + dTDP [cytosol] → dCDP [cytosol] + dTDP [mitochondrion]
   Genes: ND
   Note: GENE_LIST:
Equation: dcdp[m] + dtdp[c] = dcdp[c] + dtdp[m]

127. dTDP and dTTP transport (TCM0160)
   dTDP [mitochondrion] + dTTP [cytosol] → dTDP [cytosol] + dTTP [mitochondrion]
   Genes: ND
   Note: GENE_LIST:
Equation: dtdp[m] + dttp[c] = dtdp[c] + dttp[m]

128. dTDP and dADP transport (TCM0206)
   dADP [mitochondrion] + dTDP [cytosol] → dADP [cytosol] + dTDP [mitochondrion]
   Genes: ND
   Note: GENE_LIST:
Equation: dadp[m] + dtdp[c] = dadp[c] + dtdp[m]

129. dTDP and dGDP transport (TCM0172)
   dGDP [cytosol] + dTDP [mitochondrion] → dGDP [mitochondrion] + dTDP [cytosol]
   Genes: ND
   Note: GENE_LIST:
Equation: dgdp[c] + dtdp[m] = dgdp[m] + dtdp[c]

130. dGDP and dATP transport (TCM0218)
   dGDP [mitochondrion] + dATP [cytosol] → dGDP [cytosol] + dATP [mitochondrion]
   Genes: ND
   Note: GENE_LIST:
Equation: datp[c] + dgdp[m] = datp[m] + dgdp[c]

131. dTDP and dATP transport (TCM0219)
   dATP [cytosol] + dTDP [mitochondrion] → dATP [mitochondrion] + dTDP [cytosol]
   Genes: ND
   Note: GENE_LIST:
Equation: datp[c] + dtdp[m] = datp[m] + dtdp[c]

132. dTTP and dCDP transport (TCM0153)
   dCDP [mitochondrion] + dTTP [cytosol] → dCDP [cytosol] + dTTP [mitochondrion]
   Genes: ND
   Note: GENE_LIST:
Equation: dcdp[m] + dttp[c] = dcdp[c] + dttp[m]

133. NMN transport (TCE1158)
   NMN [extracellular space] → NMN [cytosol]
   Genes: ND
   Note: GENE_LIST:
Equation: nmn[e] = nmn[c]

134. NMN transport (TCM1072)
   NMN [cytosol] ⇌ NMN [mitochondrion]
   Genes: ND
   Note: GENE_LIST:
Equation: nmn[c] = nmn[m]

135. Succinate transport (TCE1159)
   Succinate [extracellular space] ⇌ Succinate [cytosol]
   Genes: ND
   Note: GENE_LIST:
Equation: succ[e] = succ[c]

136. Succinate and Fumarate transport (TCM1043)
   Succinate [cytosol] + Fumarate [mitochondrion] → Succinate [mitochondrion] + Fumarate [cytosol]
   Genes: ND
   Note: GENE_LIST:
Equation: fum[m] + succ[c] = fum[c] + succ[m]

137. Fumarate transport (TCE1186)
   Fumarate [extracellular space] ⇌ Fumarate [cytosol]
   Genes: ND
   Note: GENE_LIST:
Equation: fum[e] = fum[c]

138. Mixed transport (TCM1071)
   FADH2 [mitochondrion] + Fumarate [cytosol] → FAD [mitochondrion] + Succinate [cytosol]
   Genes: ND
   Note: GENE_LIST:
Equation: fadh2[m] + fum[c] = fad[m] + succ[c]

139. Succinate and L-Malate transport (TCM1045)
   Succinate [mitochondrion] + (S)-malate [cytosol] ⇌ Succinate [cytosol] + (S)-malate [mitochondrion]
   Genes: ND
   Note: GENE_LIST:
Equation: mal-L[c] + succ[m] = mal-L[m] + succ[c]

140. L-Malate transport (TCE1161)
   L-Malate [extracellular space] ⇌ (S)-malate [cytosol]
   Genes: ND
   Note: GENE_LIST:
Equation: mal-L[e] = mal-L[c]

141. Xanthosine transport (TCE1165)
   Xanthosine [extracellular space] → Xanthosine [cytosol]
   Genes: ND
   Note: GENE_LIST:
Equation: xtsn[e] = xtsn[c]

142. Putrescine transport (TCE1168)
   Putrescine [extracellular space] → Putrescine [cytosol]
   Genes: ND
   Note: GENE_LIST:
Equation: ptrc[e] = ptrc[c]

143. Spermidine transport (TCE1170)
   Spermidine [extracellular space] → Spermidine [cytosol]
   Genes: ND
   Note: GENE_LIST:
Equation: spmd[e] = spmd[c]

144. L-Arabinitol transport (TCE1179)
   L-Arabinitol [extracellular space] ⇌ L-Arabinitol [cytosol]
   Genes: ND
   Note: GENE_LIST:
Equation: abt[e] = abt[c]

145. Xanthine transport (TCE1185)
   Xanthine [extracellular space] ⇌ Xanthine [cytosol]
   Genes: ND
   Note: GENE_LIST:
Equation: xan[e] = xan[c]

146. Spermine transport (TCE1192)
   Spermine [extracellular space] → Spermine [cytosol]
   Genes: ND
   Note: GENE_LIST:
Equation: sprm[e] = sprm[c]

147. Glycolaldehyde transport (TCE1204)
   Glycolaldehyde [extracellular space] ⇌ Glycolaldehyde [cytosol]
   Genes: ND
   Note: GENE_LIST:
Equation: gcald[e] = gcald[c]

148. Glycolaldehyde transport (TCM1062)
   Glycolaldehyde [cytosol] ⇌ Glycolaldehyde [mitochondrion]
   Genes: ND
   Note: GENE_LIST:
Equation: gcald[c] = gcald[m]

149. D-Glucosamine 6-phosphate transport (TCE1206)
   D-Glucosamine 6-phosphate [extracellular space] ⇌ D-Glucosamine 6-phosphate [cytosol]
   Genes: ND
   Note: GENE_LIST:
Equation: gam6p[e] = gam6p[c]

150. L-Arginine transport (TCE1208)
   L-Arginine [extracellular space] ⇌ L-Arginine [cytosol]
   Genes: ND
   Note: GENE_LIST:
Equation: arg-L[e] = arg-L[c]

151. L-Arginine transport (TCM0094)
   L-Arginine [cytosol] ⇌ L-Arginine [mitochondrion]
   Genes: ND
   Note: GENE_LIST:
Equation: arg-L[c] = arg-L[m]

152. L-Asparagine transport (TCE1211)
   L-Asparagine [extracellular space] ⇌ L-Asparagine [cytosol]
   Genes: ND
   Note: GENE_LIST:
Equation: asn-L[e] = asn-L[c]